# Propanoate metabolism - Sphingobium sp. TA15
KEGG pathway spta00640
Organism: Sphingobium sp. TA15 (Prokaryotes > Bacteria > Alphaproteobacteria > Sphingobium)
The steps and any description are KEGG's general ones. This genome's genes are matched to them by orthology.
Only part of this genome's gene assignments is listed here.
Class: Metabolism > Carbohydrate metabolism

Reactions
  Propanoyl-CoA => (S)-Methylmalonyl-CoA. ATP + Propanoyl-CoA + HCO3- <=> ADP + Orthophosphate + (S)-Methylmalonyl-CoA (R01859, EC 6.4.1.3). Catalysed by propionyl-CoA carboxylase alpha subunit: pccA (Sj15T_08490).
  (R)-Methylmalonyl-CoA <=> Succinyl-CoA (R00833, EC 5.4.99.2). Catalysed by methylmalonyl-CoA mutase: mcmA (Sj15T_08510).
  Propanoyl-CoA <=> Propionyladenylate. Propionyladenylate + CoA <=> AMP + Propanoyl-CoA (R00926, EC 6.2.1.1). Catalysed by acetyl-CoA synthetase: acsA_1 (Sj15T_26020), acsA_2 (Sj15T_39900).
  Propionyladenylate <=> Propanoate. ATP + Propanoate <=> Diphosphate + Propionyladenylate (R01354, EC 6.2.1.1). Catalysed by acetyl-CoA synthetase: acsA_1, acsA_2.
  Thiamin diphosphate + 2-Oxobutanoate => 2-(alpha-Hydroxypropyl)thiamine diphosphate. 2-Oxobutanoate + Thiamin diphosphate <=> 2-(alpha-Hydroxypropyl)thiamine diphosphate + CO2 (R10996, EC 1.2.4.4). Catalysed by 2-oxoisovalerate dehydrogenase E1 component subunit alpha: bkdA1 (Sj15T_04580); 2-oxoisovalerate dehydrogenase E1 component subunit beta: bkdA2 (Sj15T_04590).
  2-(alpha-Hydroxypropyl)thiamine diphosphate + Enzyme N6-(lipoyl)lysine <=> Enzyme N6-(S-propyldihydrolipoyl)lysine + Thiamin diphosphate (R10997, EC 1.2.4.4). Catalysed by 2-oxoisovalerate dehydrogenase E1 component subunit alpha: bkdA1; 2-oxoisovalerate dehydrogenase E1 component subunit beta: bkdA2.
  Enzyme N6-(S-propyldihydrolipoyl)lysine => Enzyme N6-(dihydrolipoyl)lysine + Propanoyl-CoA. Propanoyl-CoA + Enzyme N6-(dihydrolipoyl)lysine <=> CoA + Enzyme N6-(S-propyldihydrolipoyl)lysine (R10998, EC 2.3.1.168). Catalysed by 2-oxoisovalerate dehydrogenase E2 component (dihydrolipoyl transacylase): bkdB (Sj15T_04600).
  Acetyl-CoA => Malonyl-CoA. ATP + Acetyl-CoA + HCO3- <=> ADP + Orthophosphate + Malonyl-CoA (R00742, EC 6.4.1.2). Catalysed by acetyl-CoA carboxylase carboxyl transferase subunit beta: accD (Sj15T_14260).
  Succinate <=> Succinyl-CoA. ATP + Succinate + CoA <=> ADP + Orthophosphate + Succinyl-CoA (R00405, EC 6.2.1.5). Catalysed by succinyl-CoA synthetase alpha subunit: sucD (Sj15T_17080); succinyl-CoA synthetase beta subunit: sucC (Sj15T_03260).
